Propanoate metabolism in an organism or community that the file does not name
Subsystem of P3_A10 (Mvgnu/glyclact), a genome-scale metabolic model of an organism or community that the file does not name. It holds 3 reactions and 1 gene.
The model file names no subsystems; reactions are grouped by the subsystem or pathway that their identifiers have in BiGG, VMH, KEGG or MetaCyc, so a group may be only a fragment of its pathway.

- ATP + CoA + Propionate (n-C3:0) => AMP + Propanoyl-CoA + Diphosphate in the cytosol. Acetyl-CoA synthase (propionate) (EC 6.2.1.17), encoded by HBJIPAMK_02563. MetaNetX MNXR95222.
- FAD + Propanoyl-CoA <=> FADH2 + Propenoyl-CoA in the cytosol. PPNDH2, no gene assigned.
- CoA + (S)-Methylmalonate semialdehyde + NAD+ => CO2 + NADH + Propanoyl-CoA in the cytosol. (S)-Methylmalonate semialdehyde:NAD+ oxidoreductase (CoA-propanoylating) (EC 1.2.1.27), no gene assigned. Rhea 31047, 31048; KEGG R00935; MetaNetX MNXR101666.